Organism: Rattus norvegicus
Category: Metabolic

## Description
A triglyceride (TG, triacylglycerol, TAG, or triacylglyceride) is an ester derived from glycerol and three fatty acids. Triglycerides are the main constituents of body fat in humans and other animals, as well as vegetable fat. They are also present in the blood to enable the bidirectional transference of adipose fat and blood glucose from the liver, and are a major component of human skin oils (Wikipedia). De novo biosynthesis of triglycerides is also known as the phosphatidic acid pathway, and it is mainly associated with the liver and adipose tissue. All membrane-localized enzymes are coloured dark green in the image. First, dihydroxyacetone phosphate (or glycerone phosphate) from glycolysis is used by the cytosolic enzyme glycerol-3-phosphate dehydrogenase [NAD(+)] to synthesize sn-glycerol 3-phosphate. Second, the mitochondrial outer membrane enzyme glycerol-3-phosphate acyltransferase esterifies an acyl-group to the sn-1 position of sn-glycerol 3-phosphate to form 1-acyl-sn-glycerol 3-phosphate (lysophosphatidic acid or LPA). The next three steps are localized to the endoplasmic reticulum membrane. The enzyme 1-acyl-sn-glycerol-3-phosphate acyltransferase converts LPA into phosphatidic acid (1,2-diacyl-sn-glycerol 3-phosphate) by esterifying an acyl-group to the sn-2 position of the glycerol backbone. Next, magnesium-dependent phosphatidate phosphatase catalyzes the conversion of phosphatidic acid into diacylglycerol. Last, the enzyme diacylglycerol O-acyltransferase synthesizes triacylglycerol from diacylglycerol and a fatty acyl-CoA.

## Steps
1. NADH + Dihydroxyacetone phosphate + Hydrogen Ion => NAD + Glycerol 3-phosphate; catalysed by Glycerol-3-phosphate dehydrogenase [NAD(+)], cytoplasmic (Gpd1l)
2. Eicosanoyl-CoA + Glycerol 3-phosphate => Coenzyme A + LPA(20:0/0:0); catalysed by Glycerol-3-phosphate acyltransferase 2, mitochondrial (Gpat2)
3. Transport: LPA(20:0/0:0) [Mitochondrial Outer Membrane] => LPA(20:0/0:0) [Endoplasmic Reticulum Membrane]
4. LPA(20:0/0:0) + Anteisoheneicosanoyl-CoA => Coenzyme A + PA(20:0/a-21:0); catalysed by 1-acylglycerol-3-phosphate O-acyltransferase 1
5. Water + PA(20:0/a-21:0) => DG(20:0/a-21:0/0:0) + Phosphate; catalysed by Lipin 2
6. Isononadecanoyl-CoA + DG(20:0/a-21:0/0:0) => TG(20:0/a-21:0/i-19:0) + Coenzyme A; catalysed by Diacylglycerol O-acyltransferase (Dgat1)

## Linked pathways
Glycolysis via Dihydroxyacetone phosphate

## Proteins
Glycerol-3-phosphate dehydrogenase [NAD(+)] (Gpd1l, D3ZAP9); Glycerol-3-phosphate acyltransferase 2, mitochondrial (Gpat2, D3ZI76); 1-acylglycerol-3-phosphate O-acyltransferase 1; Lipin 2; Diacylglycerol O-acyltransferase 1 (Dgat1, Q9ERM3)

## Metabolites
Anteisoheneicosanoyl-CoA; Coenzyme A; DG(20:0/a-21:0/0:0); Dihydroxyacetone phosphate; Eicosanoyl-CoA; Glycerol 3-phosphate; Hydrogen Ion; Isononadecanoyl-CoA; LPA(20:0/0:0); NAD; NADH; PA(20:0/a-21:0); Phosphate; TG(20:0/a-21:0/i-19:0); Water

Pathway: De Novo Triacylglycerol Biosynthesis TG(20:0/a-21:0/i-19:0) (SMP0105634, PW106675)